Primary bile acid biosynthesis in an organism or community that the file does not name
Subsystem of S63_minglc_871_04-11-2021 (andreas-wagner-uzh/community-assembly-2022), a genome-scale metabolic model of an organism or community that the file does not name. It holds 7 reactions.
The model file names no subsystems; reactions are grouped by the subsystem or pathway that their identifiers have in BiGG, VMH, KEGG or MetaCyc, so a group may be only a fragment of its pathway.

1. 3alpha,7alpha-dihydroxy-5beta-cholestanate,NADPH:oxygenoxidoreductase (26-hydroxylating) (R08760)
   NADPH + O2 + H+ + 3alpha,7alpha-Dihydroxy-5beta-cholestan-26-al => H2O + NADP + 3alpha,7alpha-Dihydroxy-5beta-cholestanate  (cytosol)

2. cholest-5-ene-3beta,7alpha-diol:NAD+ 3-oxidoreductase (R04263)
   NAD + 7alpha-Hydroxycholesterol => NADH + H+ + 7alpha-Hydroxycholest-4-en-3-one  (cytosol)

3. Taurocholate amidohydrolase (R02797)
   H2O + Taurocholate => taur + Cholate  (cytosol)

4. Glycochenodeoxycholate amidohydrolase (R03975)
   H2O + Chenodeoxyglycocholate => Glycine + Chenodeoxycholate  (cytosol)

5. Choloyl-CoA:glycine N-choloyltransferase (R03718)
   Glycine + Choloyl-CoA => CoA + Glycocholate  (cytosol)

6. chenodeoxycholoyl-CoA hydrolase (R03974)
   CoA + Chenodeoxycholate <=> H2O + Chenodeoxycholoyl-CoA  (cytosol)

7. R08759
   5beta-Cholestane-3alpha,7alpha,12alpha,26-tetrol => 2 H+ + 3alpha,7alpha,12alpha-Trihydroxy-5beta-cholestan-26-al  (cytosol)